A KEGG organism pathway
Organism: Klebsiella pneumoniae CG43 (Prokaryotes > Bacteria > Enterobacteria > Klebsiella)
Derived from the reference map by orthology, which does not show that the pathway is active here.

Reaction sequence 1
(1) Acetyl-[acyl-carrier protein] + Malonyl-[acyl-carrier protein] => Acetoacetyl-[acp]. Acetyl-[acyl-carrier protein] + Malonyl-[acyl-carrier protein] <=> Acetoacetyl-[acp] + CO2 + Acyl-carrier protein (R04355, EC 2.3.1.179, 2.3.1.41). Catalysed by 3-oxoacyl-[acyl-carrier-protein] synthase I: D364_13820; 3-oxoacyl-[acyl-carrier-protein] synthase II: D364_05675, D364_09105.
(2) Acetoacetyl-[acp] <=> (3R)-3-Hydroxybutanoyl-[acyl-carrier protein]. (3R)-3-Hydroxybutanoyl-[acyl-carrier protein] + NADP+ <=> Acetoacetyl-[acp] + NADPH + H+ (R04533, EC 1.1.1.100). Catalysed by 3-oxoacyl-[acyl-carrier protein] reductase: D364_01290, D364_03250, fabG (D364_05665), fabG (D364_08680).
(3) (3R)-3-Hydroxybutanoyl-[acyl-carrier protein] <=> But-2-enoyl-[acyl-carrier protein]. (3R)-3-Hydroxybutanoyl-[acyl-carrier protein] <=> But-2-enoyl-[acyl-carrier protein] + H2O (R04428, EC 4.2.1.59). Catalysed by 3-hydroxyacyl-[acyl-carrier protein] dehydratase / trans-2-decenoyl-[acyl-carrier protein] isomerase: D364_05120; 3-hydroxyacyl-[acyl-carrier-protein] dehydratase: D364_00930.
(4) But-2-enoyl-[acyl-carrier protein] <=> Butyryl-[acp]. Butyryl-[acp] + NAD+ <=> But-2-enoyl-[acyl-carrier protein] + NADH + H+ (R04429, EC 1.3.1.9). Catalysed by enoyl-[acyl-carrier protein] reductase I: D364_06675. Alternatively: Butyryl-[acp] + NADP+ <=> But-2-enoyl-[acyl-carrier protein] + NADPH + H+ (R04430, EC 1.3.1.10). Catalysed by enoyl-[acyl-carrier protein] reductase I: D364_06675.
(5) Butyryl-[acp] + Malonyl-[acyl-carrier protein] => 3-Oxohexanoyl-[acp]. Butyryl-[acp] + Malonyl-[acyl-carrier protein] <=> 3-Oxohexanoyl-[acp] + CO2 + Acyl-carrier protein (R04952, EC 2.3.1.179, 2.3.1.41). Catalysed by 3-oxoacyl-[acyl-carrier-protein] synthase I: D364_13820; 3-oxoacyl-[acyl-carrier-protein] synthase II: D364_05675, D364_09105.
(6) 3-Oxohexanoyl-[acp] <=> (3R)-3-Hydroxyhexanoyl-[acyl-carrier protein]. (3R)-3-Hydroxyhexanoyl-[acyl-carrier protein] + NADP+ <=> 3-Oxohexanoyl-[acp] + NADPH + H+ (R04953, EC 1.1.1.100). Catalysed by 3-oxoacyl-[acyl-carrier protein] reductase: D364_01290, D364_03250, fabG.
(7) (3R)-3-Hydroxyhexanoyl-[acyl-carrier protein] <=> trans-Hex-2-enoyl-[acp]. (3R)-3-Hydroxyhexanoyl-[acyl-carrier protein] <=> trans-Hex-2-enoyl-[acp] + H2O (R04954, EC 4.2.1.59). Catalysed by 3-hydroxyacyl-[acyl-carrier protein] dehydratase / trans-2-decenoyl-[acyl-carrier protein] isomerase: D364_05120; 3-hydroxyacyl-[acyl-carrier-protein] dehydratase: D364_00930.
(8) trans-Hex-2-enoyl-[acp] <=> Hexanoyl-[acp]. Hexanoyl-[acp] + NAD+ <=> trans-Hex-2-enoyl-[acp] + NADH + H+ (R04955, EC 1.3.1.9). Catalysed by enoyl-[acyl-carrier protein] reductase I: D364_06675. Alternatively: Hexanoyl-[acp] + NADP+ <=> trans-Hex-2-enoyl-[acp] + NADPH + H+ (R04956, EC 1.3.1.10). Catalysed by enoyl-[acyl-carrier protein] reductase I: D364_06675.
(9) Hexanoyl-[acp] + Malonyl-[acyl-carrier protein] => 3-Oxooctanoyl-[acp]. Hexanoyl-[acp] + Malonyl-[acyl-carrier protein] <=> 3-Oxooctanoyl-[acp] + CO2 + Acyl-carrier protein (R04957, EC 2.3.1.179, 2.3.1.41). Catalysed by 3-oxoacyl-[acyl-carrier-protein] synthase I: D364_13820; 3-oxoacyl-[acyl-carrier-protein] synthase II: D364_05675, D364_09105.
(10) 3-Oxooctanoyl-[acp] <=> (3R)-3-Hydroxyoctanoyl-[acyl-carrier protein]. (3R)-3-Hydroxyoctanoyl-[acyl-carrier protein] + NADP+ <=> 3-Oxooctanoyl-[acp] + NADPH + H+ (R04536, EC 1.1.1.100). Catalysed by 3-oxoacyl-[acyl-carrier protein] reductase: D364_01290, D364_03250, fabG.
(11) (3R)-3-Hydroxyoctanoyl-[acyl-carrier protein] <=> trans-Oct-2-enoyl-[acp]. (3R)-3-Hydroxyoctanoyl-[acyl-carrier protein] <=> trans-Oct-2-enoyl-[acp] + H2O (R04537, EC 4.2.1.59). Catalysed by 3-hydroxyacyl-[acyl-carrier protein] dehydratase / trans-2-decenoyl-[acyl-carrier protein] isomerase: D364_05120; 3-hydroxyacyl-[acyl-carrier-protein] dehydratase: D364_00930.
(12) trans-Oct-2-enoyl-[acp] <=> Octanoyl-[acp]. Octanoyl-[acp] + NAD+ <=> trans-Oct-2-enoyl-[acp] + NADH + H+ (R04958, EC 1.3.1.9). Catalysed by enoyl-[acyl-carrier protein] reductase I: D364_06675. Alternatively: Octanoyl-[acp] + NADP+ <=> trans-Oct-2-enoyl-[acp] + NADPH + H+ (R04959, EC 1.3.1.10). Catalysed by enoyl-[acyl-carrier protein] reductase I: D364_06675.
(13) Octanoyl-[acp] + Malonyl-[acyl-carrier protein] => 3-Oxodecanoyl-[acp]. Octanoyl-[acp] + Malonyl-[acyl-carrier protein] <=> 3-Oxodecanoyl-[acp] + CO2 + Acyl-carrier protein (R04960, EC 2.3.1.179, 2.3.1.41). Catalysed by 3-oxoacyl-[acyl-carrier-protein] synthase I: D364_13820; 3-oxoacyl-[acyl-carrier-protein] synthase II: D364_05675, D364_09105.
(14) 3-Oxodecanoyl-[acp] <=> (3R)-3-Hydroxydecanoyl-[acyl-carrier protein]. (3R)-3-Hydroxydecanoyl-[acyl-carrier protein] + NADP+ <=> 3-Oxodecanoyl-[acp] + NADPH (R04534, EC 1.1.1.100). Catalysed by 3-oxoacyl-[acyl-carrier protein] reductase: D364_01290, D364_03250, fabG.
(15) (3R)-3-Hydroxydecanoyl-[acyl-carrier protein] <=> trans-Dec-2-enoyl-[acp]. (3R)-3-Hydroxydecanoyl-[acyl-carrier protein] <=> trans-Dec-2-enoyl-[acp] + H2O (R04535, EC 4.2.1.59). Catalysed by 3-hydroxyacyl-[acyl-carrier protein] dehydratase / trans-2-decenoyl-[acyl-carrier protein] isomerase: D364_05120; 3-hydroxyacyl-[acyl-carrier-protein] dehydratase: D364_00930.
(16) trans-Dec-2-enoyl-[acp] <=> Decanoyl-[acp]. Decanoyl-[acp] + NAD+ <=> trans-Dec-2-enoyl-[acp] + NADH + H+ (R04961, EC 1.3.1.9). Catalysed by enoyl-[acyl-carrier protein] reductase I: D364_06675. Alternatively: Decanoyl-[acp] + NADP+ <=> trans-Dec-2-enoyl-[acp] + NADPH + H+ (R04962, EC 1.3.1.10). Catalysed by enoyl-[acyl-carrier protein] reductase I: D364_06675.
(17) Decanoyl-[acp] + Malonyl-[acyl-carrier protein] => 3-Oxododecanoyl-[acp]. Decanoyl-[acp] + Malonyl-[acyl-carrier protein] <=> 3-Oxododecanoyl-[acp] + CO2 + Acyl-carrier protein (R04963, EC 2.3.1.179, 2.3.1.41). Catalysed by 3-oxoacyl-[acyl-carrier-protein] synthase I: D364_13820; 3-oxoacyl-[acyl-carrier-protein] synthase II: D364_05675, D364_09105.
(18) 3-Oxododecanoyl-[acp] <=> (3R)-3-Hydroxydodecanoyl-[acyl-carrier protein]. (3R)-3-Hydroxydodecanoyl-[acyl-carrier protein] + NADP+ <=> 3-Oxododecanoyl-[acp] + NADPH + H+ (R04964, EC 1.1.1.100). Catalysed by 3-oxoacyl-[acyl-carrier protein] reductase: D364_01290, D364_03250, fabG.
(19) (3R)-3-Hydroxydodecanoyl-[acyl-carrier protein] <=> trans-Dodec-2-enoyl-[acp]. (3R)-3-Hydroxydodecanoyl-[acyl-carrier protein] <=> trans-Dodec-2-enoyl-[acp] + H2O (R04965, EC 4.2.1.59). Catalysed by 3-hydroxyacyl-[acyl-carrier protein] dehydratase / trans-2-decenoyl-[acyl-carrier protein] isomerase: D364_05120; 3-hydroxyacyl-[acyl-carrier-protein] dehydratase: D364_00930.
(20) trans-Dodec-2-enoyl-[acp] <=> Dodecanoyl-[acyl-carrier protein]. Dodecanoyl-[acyl-carrier protein] + NAD+ <=> trans-Dodec-2-enoyl-[acp] + NADH + H+ (R04724, EC 1.3.1.9). Catalysed by enoyl-[acyl-carrier protein] reductase I: D364_06675. Alternatively: Dodecanoyl-[acyl-carrier protein] + NADP+ <=> trans-Dodec-2-enoyl-[acp] + NADPH + H+ (R04725, EC 1.3.1.10). Catalysed by enoyl-[acyl-carrier protein] reductase I: D364_06675.
(21) Dodecanoyl-[acyl-carrier protein] + Malonyl-[acyl-carrier protein] => 3-Oxotetradecanoyl-[acp]. Dodecanoyl-[acyl-carrier protein] + Malonyl-[acyl-carrier protein] <=> 3-Oxotetradecanoyl-[acp] + CO2 + Acyl-carrier protein (R04726, EC 2.3.1.179, 2.3.1.41). Catalysed by 3-oxoacyl-[acyl-carrier-protein] synthase I: D364_13820; 3-oxoacyl-[acyl-carrier-protein] synthase II: D364_05675, D364_09105.
(22) 3-Oxotetradecanoyl-[acp] <=> (3R)-3-Hydroxytetradecanoyl-[acyl-carrier protein]. (3R)-3-Hydroxytetradecanoyl-[acyl-carrier protein] + NADP+ <=> 3-Oxotetradecanoyl-[acp] + NADPH + H+ (R04566, EC 1.1.1.100). Catalysed by 3-oxoacyl-[acyl-carrier protein] reductase: D364_01290, D364_03250, fabG.
(23) (3R)-3-Hydroxytetradecanoyl-[acyl-carrier protein] <=> trans-Tetradec-2-enoyl-[acp]. (3R)-3-Hydroxytetradecanoyl-[acyl-carrier protein] <=> trans-Tetradec-2-enoyl-[acp] + H2O (R04568, EC 4.2.1.59). Catalysed by 3-hydroxyacyl-[acyl-carrier protein] dehydratase / trans-2-decenoyl-[acyl-carrier protein] isomerase: D364_05120; 3-hydroxyacyl-[acyl-carrier-protein] dehydratase: D364_00930.
(24) trans-Tetradec-2-enoyl-[acp] <=> Tetradecanoyl-[acp]. Tetradecanoyl-[acp] + NAD+ <=> trans-Tetradec-2-enoyl-[acp] + NADH + H+ (R04966, EC 1.3.1.9). Catalysed by enoyl-[acyl-carrier protein] reductase I: D364_06675. Alternatively: Tetradecanoyl-[acp] + NADP+ <=> trans-Tetradec-2-enoyl-[acp] + NADPH + H+ (R04967, EC 1.3.1.10). Catalysed by enoyl-[acyl-carrier protein] reductase I: D364_06675.
(25) Tetradecanoyl-[acp] + Malonyl-[acyl-carrier protein] => 3-Oxohexadecanoyl-[acp]. Tetradecanoyl-[acp] + Malonyl-[acyl-carrier protein] <=> 3-Oxohexadecanoyl-[acp] + CO2 + Acyl-carrier protein (R04968, EC 2.3.1.179, 2.3.1.41). Catalysed by 3-oxoacyl-[acyl-carrier-protein] synthase I: D364_13820; 3-oxoacyl-[acyl-carrier-protein] synthase II: D364_05675, D364_09105.
(26) 3-Oxohexadecanoyl-[acp] <=> (3R)-3-Hydroxypalmitoyl-[acyl-carrier protein]. (3R)-3-Hydroxypalmitoyl-[acyl-carrier protein] + NADP+ <=> 3-Oxohexadecanoyl-[acp] + NADPH + H+ (R04543, EC 1.1.1.100). Catalysed by 3-oxoacyl-[acyl-carrier protein] reductase: D364_01290, D364_03250, fabG.
(27) (3R)-3-Hydroxypalmitoyl-[acyl-carrier protein] <=> trans-Hexadec-2-enoyl-[acp]. (3R)-3-Hydroxypalmitoyl-[acyl-carrier protein] <=> trans-Hexadec-2-enoyl-[acp] + H2O (R04544, EC 4.2.1.59). Catalysed by 3-hydroxyacyl-[acyl-carrier protein] dehydratase / trans-2-decenoyl-[acyl-carrier protein] isomerase: D364_05120; 3-hydroxyacyl-[acyl-carrier-protein] dehydratase: D364_00930.
(28) trans-Hexadec-2-enoyl-[acp] <=> Hexadecanoyl-[acp]. Hexadecanoyl-[acp] + NAD+ <=> trans-Hexadec-2-enoyl-[acp] + NADH + H+ (R04969, EC 1.3.1.9). Catalysed by enoyl-[acyl-carrier protein] reductase I: D364_06675. Alternatively: Hexadecanoyl-[acp] + NADP+ <=> trans-Hexadec-2-enoyl-[acp] + NADPH + H+ (R04970, EC 1.3.1.10). Catalysed by enoyl-[acyl-carrier protein] reductase I: D364_06675.

Reaction sequence 2 (genes listed for only part of it)
(1) Acetyl-CoA <=> Malonyl-CoA. ATP + Acetyl-CoA + HCO3- <=> ADP + Orthophosphate + Malonyl-CoA (R00742, EC 6.4.1.2). Catalysed by acetyl-CoA carboxylase, biotin carboxylase subunit: D364_18760; acetyl-CoA carboxylase carboxyl transferase subunit alpha: D364_00955; acetyl-CoA carboxylase carboxyl transferase subunit beta: D364_13785; acetyl-CoA carboxylase biotin carboxyl carrier protein: D364_18755.
(2) Malonyl-CoA => Malonyl-[acyl-carrier protein]. Malonyl-CoA + Acyl-carrier protein <=> CoA + Malonyl-[acyl-carrier protein] (R01626, EC 2.3.1.39). Catalysed by [acyl-carrier-protein] S-malonyltransferase: D364_05660.
(3) From the substrate of step 1: Acetyl-CoA => Acetyl-[acyl-carrier protein]. Reaction R01624. No gene is listed for this step.
(4) Acetyl-[acyl-carrier protein] + Malonyl-[acyl-carrier protein] => Acetoacetyl-[acp]. Reaction R04355 (D364_13820, D364_05675, D364_09105), as in step 1 of reaction sequence 1.
* Alternative to steps 3-4: Acetyl-CoA + Malonyl-[acyl-carrier protein] => Acetoacetyl-[acp]. Acetyl-CoA + Malonyl-[acyl-carrier protein] <=> Acetoacetyl-[acp] + CoA + CO2 (R10707, EC 2.3.1.180). Catalysed by 3-oxoacyl-[acyl-carrier-protein] synthase III: D364_05655.

Further reactions
* Hexadecanoic acid => Palmitoyl-CoA. ATP + Hexadecanoic acid + CoA <=> AMP + Palmitoyl-CoA + Diphosphate (R01280, EC 6.2.1.3). Catalysed by long-chain-fatty-acid---CoA ligase: D364_11800.
* Acyl-[acyl-carrier protein] + Malonyl-[acyl-carrier protein] => 3-Oxoacyl-[acyl-carrier protein]. Acyl-[acyl-carrier protein] + Malonyl-[acyl-carrier protein] <=> 3-Oxoacyl-[acyl-carrier protein] + CO2 + Acyl-carrier protein (R02768, EC 2.3.1.179, 2.3.1.41). Catalysed by 3-oxoacyl-[acyl-carrier-protein] synthase I: D364_13820; 3-oxoacyl-[acyl-carrier-protein] synthase II: D364_05675, D364_09105.
* 3-Oxoacyl-[acyl-carrier protein] <=> (3R)-3-Hydroxyacyl-[acyl-carrier protein]. (3R)-3-Hydroxyacyl-[acyl-carrier protein] + NADP+ <=> 3-Oxoacyl-[acyl-carrier protein] + NADPH + H+ (R02767, EC 1.1.1.100). Catalysed by 3-oxoacyl-[acyl-carrier protein] reductase: D364_01290, D364_03250, fabG.
* (3R)-3-Hydroxyacyl-[acyl-carrier protein] <=> trans-2,3-Dehydroacyl-[acyl-carrier protein]. (3R)-3-Hydroxyacyl-[acyl-carrier protein] <=> trans-2,3-Dehydroacyl-[acyl-carrier protein] + H2O (R10208, EC 4.2.1.59). Catalysed by 3-hydroxyacyl-[acyl-carrier protein] dehydratase / trans-2-decenoyl-[acyl-carrier protein] isomerase: D364_05120; 3-hydroxyacyl-[acyl-carrier-protein] dehydratase: D364_00930.
* trans-2,3-Dehydroacyl-[acyl-carrier protein] <=> Acyl-[acyl-carrier protein]. Acyl-[acyl-carrier protein] + NAD+ <=> trans-2,3-Dehydroacyl-[acyl-carrier protein] + NADH + H+ (R01403, EC 1.3.1.9). Catalysed by enoyl-[acyl-carrier protein] reductase I: D364_06675.
* trans-2,3-Dehydroacyl-[acyl-carrier protein] <=> Acyl-[acyl-carrier protein]. Acyl-[acyl-carrier protein] + NADP+ <=> trans-2,3-Dehydroacyl-[acyl-carrier protein] + NADPH + H+ (R01404, EC 1.3.1.10). Catalysed by enoyl-[acyl-carrier protein] reductase I: D364_06675.
* Hexadecanoyl-[acp] + Malonyl-[acyl-carrier protein] => 3-Oxostearoyl-[acp]. Hexadecanoyl-[acp] + Malonyl-[acyl-carrier protein] <=> 3-Oxostearoyl-[acp] + Acyl-carrier protein + CO2 (R07762, EC 2.3.1.179, 2.3.1.41). Catalysed by 3-oxoacyl-[acyl-carrier-protein] synthase I: D364_13820; 3-oxoacyl-[acyl-carrier-protein] synthase II: D364_05675, D364_09105.
* 3-Oxostearoyl-[acp] <=> (3R)-3-Hydroxyoctadecanoyl-[acyl-carrier protein]. 3-Oxostearoyl-[acp] + NADPH + H+ <=> (3R)-3-Hydroxyoctadecanoyl-[acyl-carrier protein] + NADP+ (R07763, EC 1.1.1.100). Catalysed by 3-oxoacyl-[acyl-carrier protein] reductase: D364_01290, D364_03250, fabG.
* (3R)-3-Hydroxyoctadecanoyl-[acyl-carrier protein] <=> (2E)-Octadecenoyl-[acp]. (3R)-3-Hydroxyoctadecanoyl-[acyl-carrier protein] <=> (2E)-Octadecenoyl-[acp] + H2O (R07764, EC 2.3.1.-, 4.2.1.-). Catalysed by 3-hydroxyacyl-[acyl-carrier-protein] dehydratase: D364_00930.
* (2E)-Octadecenoyl-[acp] <=> Octadecanoyl-[acyl-carrier protein]. (2E)-Octadecenoyl-[acp] + NADH + H+ <=> Octadecanoyl-[acyl-carrier protein] + NAD+ (R07765, EC 1.3.1.9). Catalysed by enoyl-[acyl-carrier protein] reductase I: D364_06675.
* trans-Dec-2-enoyl-[acp] <=> cis-Dec-3-enoyl-[acp] (R07639, EC 5.3.3.14). Catalysed by 3-hydroxyacyl-[acyl-carrier protein] dehydratase / trans-2-decenoyl-[acyl-carrier protein] isomerase: D364_05120.
* Long-chain fatty acid => Long-chain acyl-CoA. ATP + Long-chain fatty acid + CoA <=> AMP + Diphosphate + Long-chain acyl-CoA (R00390, EC 6.2.1.3). Catalysed by long-chain-fatty-acid---CoA ligase: D364_11800.

Other genes on the map
* acpP (D364_05670): acyl carrier protein [K02078]

This pathway is Fatty acid biosynthesis - Klebsiella pneumoniae CG43.
KEGG pathway kpi00061
Class: Metabolism > Lipid metabolism

Modules complete in this genome
* beta-Oxidation, acyl-CoA synthesis (M00086)
* Fatty acid biosynthesis, initiation (M00082)
* Fatty acid biosynthesis, elongation (M00083)
